One subsystem of SGB_006 (petemeng/metagenomics-best-practices), a genome-scale metabolic model of an organism or community that the file does not name: 14 reactions and 7 genes.

1. CTP: 2-C-Methyl-D-erythritol 4-phosphate cytidylyltransferase, EC 2.7.7.60
   CTP + 2-C-methyl-D-erythritol4-phosphate ⇌ PPi + 4--cytidine5-diphospho-2-C-methyl-D-erythritol  (cytosol)
   Genes: SGB_006__k141_33055_5

2. ATP:4-(Cytidine 5'-diphospho)-2-C-methyl-D-erythritol 2-phosphotransferase, EC 2.7.1.148
   ATP + 4--cytidine5-diphospho-2-C-methyl-D-erythritol → H+ + ADP + 2-phospho-4--cytidine5-diphospho-2-C-methyl-D-erythritol  (cytosol)
   Genes: SGB_006__k141_10538_2

3. 2-Phospho-4-(cytidine 5'-diphospho)-2-C-methyl-D-erythritol CMP-lyase (cyclizing), EC 4.6.1.12
   2-phospho-4--cytidine5-diphospho-2-C-methyl-D-erythritol → CMP + 2-C-methyl-D-erythritol2-4-cyclodiphosphate  (cytosol)
   Genes: SGB_006__k141_33055_6

4. (E)-4-hydroxy-3-methylbut-2-en-1-yl-diphosphate:protein-disulfide, EC 1.17.7.1
   2-C-methyl-D-erythritol2-4-cyclodiphosphate + Protein dithiol → H2O + 1-Hydroxy-2-methyl-2-butenyl 4-diphosphate + Protein disulfide  (cytosol)
   Genes: SGB_006__k141_29852_9

5. isopentenyl-diphosphate:NAD(P)+ oxidoreductase, EC 1.17.7.4
   H+ + NADPH + 1-Hydroxy-2-methyl-2-butenyl 4-diphosphate → H2O + NADP + Isopentenyldiphosphate  (cytosol)
   Genes: SGB_006__k141_41879_9

6. Isopentenyl-diphosphate delta3-delta2-isomerase, EC 5.3.3.2
   Isopentenyldiphosphate ⇌ DMAPP  (cytosol)

7. 1-hydroxy-2-methyl-2-(E)-butenyl 4-diphosphate reductase (dmpp), EC 1.17.7.4
   H2O + NAD + DMAPP → H+ + NADH + 1-Hydroxy-2-methyl-2-butenyl 4-diphosphate  (cytosol)
   Genes: SGB_006__k141_41879_9

8. dimethyallyl diphosphate:NADP+ oxidoreductase, EC 1.17.7.4
   H+ + NADPH + 1-Hydroxy-2-methyl-2-butenyl 4-diphosphate → H2O + NADP + DMAPP  (cytosol)
   Genes: SGB_006__k141_41879_9

9. isopentenyl-diphosphate:NAD+ oxidoreductase, EC 1.17.7.4
   H+ + NADH + 1-Hydroxy-2-methyl-2-butenyl 4-diphosphate → H2O + NAD + Isopentenyldiphosphate  (cytosol)
   Genes: SGB_006__k141_41879_9

10. (E)-4-hydroxy-3-methylbut-2-enyl-diphosphate synthase, EC 1.17.7.3
   2 H+ + 2-C-methyl-D-erythritol2-4-cyclodiphosphate + 2 Reducedferredoxin → H2O + 1-Hydroxy-2-methyl-2-butenyl 4-diphosphate + 2 Oxidizedferredoxin  (cytosol)
   Genes: SGB_006__k141_29852_9

11. 1-Deoxy-D-xylulose-5-phosphate pyruvate-lyase (carboxylating), EC 2.2.1.7
   H+ + Pyruvate + Glyceraldehyde3-phosphate → CO2 + 1-deoxy-D-xylulose5-phosphate  (cytosol)
   Genes: SGB_006__k141_11179_3

12. 1-Deoxy-D-xylulose-5-phosphate isomeroreductase, EC 1.1.1.267
   NADP + 2-C-methyl-D-erythritol4-phosphate ⇌ H+ + NADPH + 1-deoxy-D-xylulose5-phosphate  (cytosol)
   Genes: SGB_006__k141_38720_20

13. dTDP-4-amino-4,6-dideoxy-D-glucose acetyltransferase, EC 4.6.1.12
   Acetyl-CoA + dTDP-4-amino-4,6-dideoxy-D-galactose → H+ + CoA + dTDP-4-acetamido-4,6-dideoxy-D-galactose  (cytosol)
   Genes: SGB_006__k141_33055_6

14. Isopentenyl phosphate isomerase, EC 5.3.3.2
   Isopentenyl phosphate ⇌ DMAP  (cytosol)

Genes: SGB_006__k141_33055_5, SGB_006__k141_10538_2, SGB_006__k141_11179_3, SGB_006__k141_33055_6, SGB_006__k141_38720_20, SGB_006__k141_41879_9, SGB_006__k141_29852_9

Subsystem: methylerythritol phosphate pathway II